BOFsensitivity_Yl (jdtibochab/sensitivityAnalysis): Terpenoid backbone biosynthesis
Organism: Yarrowia lipolytica CLIB122
31 reactions and 9 genes.

- Farnesyl diphosphate + Isopentenyl diphosphate => Diphosphate + Geranylgeranyl diphosphate in the lysosome. cis-prenyltransferase step 01, encoded by YALI0C18799g or YALI0D17556g.
- Isopentenyl diphosphate + Geranylgeranyl diphosphate => Diphosphate + All trans Pentaprenyl diphosphate in the lysosome. cis-prenyltransferase step 02, encoded by YALI0C18799g or YALI0D17556g.
- Isopentenyl diphosphate + All trans Pentaprenyl diphosphate => Diphosphate + All trans Hexaprenyl diphosphate in the lysosome. cis-prenyltransferase step 03, encoded by YALI0C18799g or YALI0D17556g.
- Isopentenyl diphosphate + All trans Hexaprenyl diphosphate => Diphosphate + All-trans-Heptaprenyl diphosphate in the lysosome. cis-prenyltransferase step 04, encoded by YALI0C18799g or YALI0D17556g.
- Isopentenyl diphosphate + All-trans-Heptaprenyl diphosphate => Diphosphate + All-trans-Octaprenyl diphosphate in the lysosome. cis-prenyltransferase step 05, encoded by YALI0C18799g or YALI0D17556g.
- Isopentenyl diphosphate + All-trans-Octaprenyl diphosphate => Diphosphate + nonaprenyl diphosphate in the lysosome. cis-prenyltransferase step 06, encoded by YALI0C18799g or YALI0D17556g.
- Isopentenyl diphosphate + nonaprenyl diphosphate => Diphosphate + All trans Decaprenyl diphosphate in the lysosome. cis-prenyltransferase step 07, encoded by YALI0C18799g or YALI0D17556g.
- Isopentenyl diphosphate + All trans Decaprenyl diphosphate => Diphosphate + Undecaprenyl diphosphate in the lysosome. cis-prenyltransferase step 08, encoded by YALI0C18799g or YALI0D17556g.
- Isopentenyl diphosphate + Undecaprenyl diphosphate => Diphosphate + dodecaprenyl diphosphate in the lysosome. cis-prenyltransferase step 09, encoded by YALI0C18799g or YALI0D17556g.
- Isopentenyl diphosphate + dodecaprenyl diphosphate => Diphosphate + tridecaprenyl diphosphate in the lysosome. cis-prenyltransferase step 10, encoded by YALI0C18799g or YALI0D17556g.
- Isopentenyl diphosphate + tridecaprenyl diphosphate => Diphosphate + tetradecaprenyl diphosphate in the lysosome. cis-prenyltransferase step 11, encoded by YALI0C18799g or YALI0D17556g.
- Isopentenyl diphosphate + tetradecaprenyl diphosphate => Diphosphate + pentadecaprenyl diphosphate in the lysosome. cis-prenyltransferase step 12, encoded by YALI0C18799g or YALI0D17556g.
- Isopentenyl diphosphate + pentadecaprenyl diphosphate => Diphosphate + hexadecaprenyl diphosphate in the lysosome. cis-prenyltransferase step 13, encoded by YALI0C18799g or YALI0D17556g.
- Isopentenyl diphosphate + hexadecaprenyl diphosphate <=> Diphosphate + heptadecaprenyl diphosphate in the lysosome. cis-prenyltransferase step 14, encoded by YALI0C18799g or YALI0D17556g.
- Isopentenyl diphosphate + heptadecaprenyl diphosphate <=> Diphosphate + octadecaprenyl diphosphate in the lysosome. cis-prenyltransferase step 15, encoded by YALI0C18799g or YALI0D17556g.
- Isopentenyl diphosphate + octadecaprenyl diphosphate => Diphosphate + nonadecaprenyl diphosphate in the lysosome. cis-prenyltransferase step 16, encoded by YALI0C18799g or YALI0D17556g.
- Isopentenyl diphosphate + nonadecaprenyl diphosphate => Diphosphate + icosaprenyl diphosphate in the lysosome. cis-prenyltransferase step 17, encoded by YALI0C18799g or YALI0D17556g.
- Isopentenyl diphosphate + icosaprenyl diphosphate => Diphosphate + henicosaprenyl diphosphate in the lysosome. cis-prenyltransferase step 18, encoded by YALI0C18799g or YALI0D17556g.
- Isopentenyl diphosphate + henicosaprenyl diphosphate => Diphosphate + docosaprenyl diphosphate in the lysosome. cis-prenyltransferase step 19, encoded by YALI0C18799g or YALI0D17556g.
- 2 H+ + 2 NADPH + Hydroxymethylglutaryl CoA => 2 NADP+ + CoA + R Mevalonate in the cytosol. hydroxymethylglutaryl CoA reductase, encoded by YALI0E04807g.
- ATP + R Mevalonate => H+ + ADP + R 5 Phosphomevalonate in the cytosol. mevalonate kinase (atp), encoded by YALI0B16038g.
- ATP + R 5 Phosphomevalonate => ADP + R 5 Diphosphomevalonate in the cytosol. phosphomevalonate kinase, encoded by YALI0E06193g.
- ATP + R 5 Diphosphomevalonate => Phosphate + CO2 + ADP + Isopentenyl diphosphate in the cytosol. mevalonate pyrophoshate decarboxylase, encoded by YALI0F05632g.
- Isopentenyl diphosphate + Dimethylallyl diphosphate => Diphosphate + Geranyl diphosphate in the cytosol. dimethylallyltranstransferase, encoded by YALI0E05753g.
- Isopentenyl diphosphate + Geranyl diphosphate => Diphosphate + Farnesyl diphosphate in the cytosol. geranyltranstransferase, encoded by YALI0E05753g.
- Isopentenyl diphosphate + Farnesyl diphosphate => Diphosphate + Geranylgeranyl diphosphate in the cytosol. farnesyltranstransferase, encoded by YALI0D17050g.
- Isopentenyl diphosphate + Geranylgeranyl diphosphate => Diphosphate + All trans Pentaprenyl diphosphate in the cytosol. geranylgeranyltranstransferase, no gene assigned.
- Isopentenyl diphosphate <=> Dimethylallyl diphosphate in the cytosol. isopentenyl-diphosphate D-isomerase, encoded by YALI0F04015g.
- CTP + R Mevalonate => H+ + CDP + R 5 Phosphomevalonate in the cytosol. mevalonate kinase (ctp), encoded by YALI0B16038g.
- GTP + R Mevalonate => H+ + GDP + R 5 Phosphomevalonate in the cytosol. mevalonate kinase (gtp), encoded by YALI0B16038g.
- UTP + R Mevalonate => H+ + UDP + R 5 Phosphomevalonate in the cytosol. mevalonate kinase (UTP), encoded by YALI0B16038g.

Genes: YALI0C18799g, YALI0D17556g, YALI0E05753g, YALI0D17050g, YALI0E04807g, YALI0F04015g, YALI0B16038g, YALI0F05632g, YALI0E06193g